Microbial metabolism in diverse environments - Klebsiella pneumoniae 32192 (part 2 of 3)
KEGG pathway kpne01120
Organism: Klebsiella pneumoniae 32192 (Prokaryotes > Bacteria > Enterobacteria > Klebsiella)
The steps and any description are KEGG's general ones. This genome's genes are matched to them by orthology.

[Xylene degradation, xylene => methylbenzoate (module M00537, partly present)]
4) New starting compound: o-Xylene <=> 2-Methylbenzyl alcohol. Reaction R05442. No gene is listed for this step.
5) 2-Methylbenzyl alcohol <=> 2-Methylbenzaldehyde. 2-Methylbenzyl alcohol + NAD+ <=> 2-Methylbenzaldehyde + NADH + H+ (R05348, EC 1.1.1.90). Catalysed by aryl-alcohol dehydrogenase: KU54_011715.
6) 2-Methylbenzaldehyde <=> o-Toluate. 2-Methylbenzaldehyde + NADP+ + H2O <=> o-Toluate + NADPH + H+ (R05663, EC 1.2.1.28). Catalysed by benzaldehyde dehydrogenase (NAD): KU54_011860.
7) New starting compound: m-Xylene <=> 3-Methylbenzyl alcohol. Reaction R05443. No gene is listed for this step.
8) 3-Methylbenzyl alcohol <=> 3-Methylbenzaldehyde. 3-Methylbenzyl alcohol + NAD+ <=> 3-Methylbenzaldehyde + NADH + H+ (R05347, EC 1.1.1.90). Catalysed by aryl-alcohol dehydrogenase: KU54_011715.
9) 3-Methylbenzaldehyde <=> m-Methylbenzoate. 3-Methylbenzaldehyde + NADP+ + H2O <=> m-Methylbenzoate + NADPH + H+ (R05664, EC 1.2.1.28). Catalysed by benzaldehyde dehydrogenase (NAD): KU54_011860.

[Lysine degradation, bacteria, L-lysine => succinate (module M00956, partly present)]
1) L-Lysine <=> Cadaverine. L-Lysine <=> Cadaverine + CO2 (R00462, EC 4.1.1.18). Catalysed by lysine decarboxylase: KU54_019895.
2) Cadaverine <=> 5-Aminopentanal. Cadaverine + 2-Oxoglutarate <=> 5-Aminopentanal + L-Glutamate (R12214, EC 2.6.1.82). Catalysed by putrescine aminotransferase: KU54_003240.
3) 5-Aminopentanal <=> 5-Aminopentanoate. Reaction R12215. No gene is listed for this step.
4) 5-Aminopentanoate <=> 5-Oxopentanoate. Reaction R02274 (KU54_021565), as in step 3 of module M00957.
5) 5-Oxopentanoate <=> Glutarate. Reaction R02401 (gabD, KU54_023410), as in step 4 of module M00957.
6) Glutarate + 2-Oxoglutarate <=> (S)-2-Hydroxyglutarate + Succinate. Reaction R12216 (KU54_021550), as in step 5 of module M00957.
7) (S)-2-Hydroxyglutarate <=> 2-Oxoglutarate. Reaction R12217 (KU54_021555), as in step 6 of module M00957.

[Methylcitrate cycle (module M00982, partly present)]
1) Oxaloacetate + Propanoyl-CoA <=> 2-Methylcitrate. Reaction R00931. No gene is listed for this step.
2) 2-Methylcitrate <=> 2-Methyl-trans-aconitate. Reaction R11263. No gene is listed for this step.
3) 2-Methyl-trans-aconitate <=> (Z)-But-2-ene-1,2,3-tricarboxylate. Reaction R11264. No gene is listed for this step.
4) (Z)-But-2-ene-1,2,3-tricarboxylate <=> (2S,3R)-3-Hydroxybutane-1,2,3-tricarboxylate. (2S,3R)-3-Hydroxybutane-1,2,3-tricarboxylate <=> (Z)-But-2-ene-1,2,3-tricarboxylate + H2O (R04425, EC 4.2.1.99). Catalysed by aconitate hydratase 2 / 2-methylisocitrate dehydratase: KU54_022265; aconitate hydratase A / 2-methylisocitrate dehydratase: KU54_015300.
5) (2S,3R)-3-Hydroxybutane-1,2,3-tricarboxylate <=> Succinate. (2S,3R)-3-Hydroxybutane-1,2,3-tricarboxylate <=> Pyruvate + Succinate (R00409, EC 4.1.3.30). Catalysed by isocitrate/methylisocitrate lyase: KU54_025435.
6) Succinate <=> Fumarate. Reaction R02164 (sdhA, sdhB, sdhC, sdhD, KU54_024545, KU54_024550, KU54_024555, KU54_024560), as in step 6 of module M00173.
7) Fumarate <=> (S)-Malate. Reaction R01082 (KU54_010765, KU54_013935, KU54_014100, fumC), as in step 5 of module M00173.
8) (S)-Malate <=> Oxaloacetate. Reaction R00342 (KU54_002535), as in step 2 of module M00168. Alternatively: (S)-Malate + Quinone <=> Oxaloacetate + Hydroquinone (R00361, EC 1.1.5.4). Catalysed by malate dehydrogenase (quinone): KU54_007935, KU54_013890.

[Ectoine biosynthesis, aspartate => ectoine (module M00033, partly present)]
1) L-Aspartate <=> 4-Phospho-L-aspartate. ATP + L-Aspartate <=> ADP + 4-Phospho-L-aspartate (R00480, EC 2.7.2.4). Catalysed by aspartate kinase: KU54_025355; bifunctional aspartokinase / homoserine dehydrogenase 1: thrA (KU54_022925); bifunctional aspartokinase / homoserine dehydrogenase 2: metL (KU54_026340).
2) 4-Phospho-L-aspartate <=> L-Aspartate 4-semialdehyde. L-Aspartate 4-semialdehyde + Orthophosphate + NADP+ <=> 4-Phospho-L-aspartate + NADPH + H+ (R02291, EC 1.2.1.11). Catalysed by aspartate-semialdehyde dehydrogenase: KU54_001625, KU54_012655.
3) L-Aspartate 4-semialdehyde <=> L-2,4-Diaminobutanoate. L-Glutamate + L-Aspartate 4-semialdehyde <=> 2-Oxoglutarate + L-2,4-Diaminobutanoate (R06977, EC 2.6.1.76). Catalysed by diaminobutyrate-2-oxoglutarate transaminase: KU54_012465.
4) L-2,4-Diaminobutanoate <=> N(gamma)-Acetyldiaminobutyrate. Reaction R06978. No gene is listed for this step.
5) N(gamma)-Acetyldiaminobutyrate <=> Ectoine. Reaction R06979. No gene is listed for this step.

[Toluene degradation, toluene => benzoate (module M00538, partly present)]
1) Toluene <=> Benzyl alcohol. Reaction R02550. No gene is listed for this step.
2) Benzyl alcohol <=> Benzaldehyde. Benzyl alcohol + NAD+ <=> Benzaldehyde + NADH + H+ (R01763, EC 1.1.1.90). Catalysed by aryl-alcohol dehydrogenase: KU54_011715.
3) Benzaldehyde <=> Benzoate. Benzaldehyde + NAD+ + H2O <=> Benzoate + NADH + H+ (R01419, EC 1.2.1.28). Catalysed by benzaldehyde dehydrogenase (NAD): KU54_011860.

[Further reactions]
Acetyl-CoA <=> Malonyl-CoA. ATP + Acetyl-CoA + HCO3- <=> ADP + Orthophosphate + Malonyl-CoA (R00742, EC 6.4.1.2). Catalysed by acetyl-CoA carboxylase, biotin carboxylase subunit: KU54_002425; acetyl-CoA carboxylase carboxyl transferase subunit alpha: KU54_021855; acetyl-CoA carboxylase carboxyl transferase subunit beta: KU54_007530; acetyl-CoA carboxylase biotin carboxyl carrier protein: KU54_002430.
3-Hydroxypropionyl-CoA <=> Propenoyl-CoA. 3-Hydroxypropionyl-CoA <=> Propenoyl-CoA + H2O (R03045, EC 4.2.1.17). Catalysed by enoyl-CoA hydratase: KU54_014320; 3-hydroxyacyl-CoA dehydrogenase / enoyl-CoA hydratase / 3-hydroxybutyryl-CoA epimerase: fadJ; 3-hydroxyacyl-CoA dehydrogenase / enoyl-CoA hydratase / 3-hydroxybutyryl-CoA epimerase / enoyl-CoA isomerase: fadB.
Propenoyl-CoA <=> Propanoyl-CoA. Propanoyl-CoA + NADP+ <=> Propenoyl-CoA + NADPH + H+ (R00919, EC 1.3.1.-). Catalysed by acrylyl-CoA reductase (NADPH): KU54_009070.
2-Hydroxymuconate <=> gamma-Oxalocrotonate (R03966, EC 5.3.2.6). Catalysed by 4-oxalocrotonate tautomerase: KU54_011995.
2-Hydroxy-5-methyl-cis,cis-muconate <=> 2-Oxo-5-methyl-cis-muconate (R05389, EC 5.3.2.6). Catalysed by 4-oxalocrotonate tautomerase: KU54_011995.
Oxaloacetate + Acetyl-CoA <=> Citrate. Citrate + CoA <=> Acetyl-CoA + H2O + Oxaloacetate (R00351, EC 2.3.3.1). Catalysed by citrate synthase: gltA (KU54_018610), gltA (KU54_019955).
Isocitrate <=> Oxalosuccinate. Isocitrate + NADP+ <=> Oxalosuccinate + NADPH + H+ (R01899, EC 1.1.1.42). Catalysed by isocitrate dehydrogenase: KU54_016065.
Oxalosuccinate <=> 2-Oxoglutarate. Oxalosuccinate <=> 2-Oxoglutarate + CO2 (R00268, EC 1.1.1.42). Catalysed by isocitrate dehydrogenase: KU54_016065.
2-Oxoglutarate <=> L-Glutamate. L-Glutamate + NADP+ + H2O <=> 2-Oxoglutarate + Ammonia + NADPH + H+ (R00248, EC 1.4.1.13, 1.4.1.3, 1.4.1.4). Catalysed by glutamate dehydrogenase (NAD(P)+): KU54_014230; glutamate dehydrogenase (NADP+): KU54_015660; glutamate synthase (NADPH) large chain: gltB (KU54_002590); glutamate synthase (NADPH) small chain: KU54_002585.
L-Lysine <=> D-Lysine (R00460, EC 5.1.1.10). Catalysed by amino-acid racemase: KU54_004845.
Delta1-Piperideine-2-carboxylate <=> L-Pipecolate. L-Pipecolate + NADP+ <=> Delta1-Piperideine-2-carboxylate + NADPH + H+ (R02203, EC 1.5.1.21). Catalysed by delta1-piperideine-2-carboxylate reductase: KU54_023300.
2-Oxoadipate <=> (R)-2-Hydroxyglutarate. 2-Oxoadipate + Oxygen <=> (R)-2-Hydroxyglutarate + CO2 (R13011, EC 1.13.11.93). Catalysed by 2-oxoadipate dioxygenase/decarboxylase: KU54_011705.
(R)-2-Hydroxyglutarate <=> 2-Oxoglutarate (R13036, EC 1.1.-.-). Catalysed by (R)-2-hydroxyglutarate dehydrogenase: KU54_010605.
Acetate <=> Acetyl-CoA. ATP + Acetate + CoA <=> AMP + Diphosphate + Acetyl-CoA (R00235, EC 6.2.1.1). Catalysed by acetyl-CoA synthetase: KU54_024990.
CO2 <=> Formate. CO2 + Hydrogen <=> Formate (R12754, EC 1.17.98.5). Catalysed by formate dehydrogenase (hydrogenase) / hydrogen-dependent carbon dioxide reductase: KU54_010980, KU54_024965, KU54_024970.
10-Formyltetrahydrofolate <=> 5,10-Methenyltetrahydrofolate. 5,10-Methenyltetrahydrofolate + H2O <=> 10-Formyltetrahydrofolate + H+ (R01655, EC 3.5.4.9). Catalysed by methylenetetrahydrofolate dehydrogenase (NADP+) / methenyltetrahydrofolate cyclohydrolase: KU54_020320.
5,10-Methenyltetrahydrofolate <=> 5,10-Methylenetetrahydrofolate. 5,10-Methylenetetrahydrofolate + NADP+ <=> 5,10-Methenyltetrahydrofolate + NADPH (R01220, EC 1.5.1.5). Catalysed by methylenetetrahydrofolate dehydrogenase (NADP+) / methenyltetrahydrofolate cyclohydrolase: KU54_020320.
5,10-Methylenetetrahydrofolate <=> 5-Methyltetrahydrofolate. 5-Methyltetrahydrofolate + NAD+ <=> 5,10-Methylenetetrahydrofolate + NADH + H+ (R07168, EC 1.5.1.54). Catalysed by methylenetetrahydrofolate reductase (NADH): metF (KU54_026315).
(2R)-3-Sulfolactate <=> 3-Sulfopyruvate. (2R)-3-Sulfolactate + NAD+ <=> 3-Sulfopyruvate + NADH + H+ (R07136, EC 1.1.1.37). Catalysed by malate dehydrogenase: KU54_002535.
D-Galactonate <=> 2-Dehydro-3-deoxy-D-galactonate. D-Galactonate <=> 2-Dehydro-3-deoxy-D-galactonate + H2O (R03033, EC 4.2.1.6). Catalysed by galactonate dehydratase: KU54_000055.
3-Oxopropanoate <=> Acetyl-CoA. 3-Oxopropanoate + CoA + NAD+ <=> Acetyl-CoA + CO2 + NADH + H+ (R00705, EC 1.2.1.18, 1.2.1.27). Catalysed by malonate-semialdehyde dehydrogenase (acetylating) / methylmalonate-semialdehyde dehydrogenase: KU54_023915.
3-Oxopropanoate <=> Acetyl-CoA. 3-Oxopropanoate + CoA + NADP+ <=> Acetyl-CoA + CO2 + NADPH + H+ (R00706, EC 1.2.1.18). Catalysed by malonate-semialdehyde dehydrogenase (acetylating) / methylmalonate-semialdehyde dehydrogenase: KU54_023915.
D-Fructose 6-phosphate <=> D-Fructose 1,6-bisphosphate. ATP + D-Fructose 6-phosphate <=> ADP + D-Fructose 1,6-bisphosphate (R00756, EC 2.7.1.11). Catalysed by 6-phosphofructokinase 1: KU54_026400, KU54_026555; 6-phosphofructokinase 2: KU54_010475.
6-Phospho-D-gluconate <=> 2-Dehydro-3-deoxy-6-phospho-D-gluconate. 6-Phospho-D-gluconate <=> 2-Dehydro-3-deoxy-6-phospho-D-gluconate + H2O (R02036, EC 4.2.1.12). Catalysed by phosphogluconate dehydratase: KU54_009475.
Oxaloacetate <=> Phosphoenolpyruvate. ATP + Oxaloacetate <=> ADP + Phosphoenolpyruvate + CO2 (R00341, EC 4.1.1.49). Catalysed by phosphoenolpyruvate carboxykinase (ATP): KU54_001760, KU54_009925.
(S)-Malate <=> Pyruvate + CO2. (S)-Malate + NADP+ <=> Pyruvate + CO2 + NADPH + H+ (R00216, EC 1.1.1.40). Catalysed by malate dehydrogenase (oxaloacetate-decarboxylating)(NADP+): KU54_007045.
3-(Methylthio)propanoate <=> 3-(Methylthio)propanoyl-CoA. ATP + 3-(Methylthio)propanoate + CoA <=> AMP + Diphosphate + 3-(Methylthio)propanoyl-CoA (R10820, EC 6.2.1.44). Catalysed by 3-(methylthio)propionyl---CoA ligase: KU54_016150.
Nitrate <=> Nitrite. Nitrate + Hydroquinone <=> Nitrite + Quinone + H2O (R09497, EC 1.7.5.1). Catalysed by nitrate reductase / nitrite oxidoreductase, alpha subunit: narZ; nitrate reductase / nitrite oxidoreductase, beta subunit: narH; nitrate reductase gamma subunit: narI.
Acetaldehyde <=> Acetate. Acetaldehyde + NADP+ + H2O <=> Acetate + NADPH + H+ (R00711, EC 1.2.1.-). Catalysed by aldehyde dehydrogenase: KU54_006165.
Ethylene glycol <=> Glycolaldehyde. Ethylene glycol + NAD+ <=> Glycolaldehyde + NADH + H+ (R01781, EC 1.1.1.77). Catalysed by lactaldehyde reductase: KU54_005310.
Glycolaldehyde <=> Glycolate. Glycolaldehyde + NAD+ + H2O <=> Glycolate + NADH + H+ (R01333, EC 1.2.1.21). Catalysed by lactaldehyde dehydrogenase / glycolaldehyde dehydrogenase: KU54_014175.
Glycolate <=> Glyoxylate. Glycolate + NADP+ <=> Glyoxylate + NADPH + H+ (R00465, EC 1.1.1.79). Catalysed by glyoxylate/hydroxypyruvate/2-ketogluconate reductase: KU54_001005; glyoxylate/hydroxypyruvate reductase: KU54_006230, ghrA.
Succinate + 2-Hydroxy-2,4-pentadienoate <=> 2-Hydroxy-6-oxonona-2,4-diene-1,9-dioate. 2-Hydroxy-2,4-pentadienoate + Succinate <=> 2-Hydroxy-6-oxonona-2,4-diene-1,9-dioate + H2O (R02603, EC 3.7.1.14). Catalysed by 2-hydroxy-6-oxonona-2,4-dienedioate hydrolase: KU54_010825.
(S)-Malate <=> Glyoxylate. (S)-Malate + CoA <=> Acetyl-CoA + H2O + Glyoxylate (R00472, EC 2.3.3.9). Catalysed by malate synthase: KU54_025440.
Pyruvate <=> Phosphoenolpyruvate. ATP + Pyruvate <=> ADP + Phosphoenolpyruvate (R00200, EC 2.7.1.40). Catalysed by pyruvate kinase: KU54_009455, KU54_010750.
Phosphonoacetaldehyde <=> Acetaldehyde. Phosphonoacetaldehyde + H2O <=> Acetaldehyde + Orthophosphate (R00747, EC 3.11.1.1). Catalysed by phosphonoacetaldehyde hydrolase: KU54_000215.
Pyruvate <=> Acetyl-CoA. Pyruvate + CoA + NAD+ <=> Acetyl-CoA + CO2 + NADH + H+ (R00209, EC 1.2.1.104). Catalysed by pyruvate dehydrogenase E1 component: aceE (KU54_022300); dihydrolipoyl dehydrogenase: KU54_021495, KU54_022290; pyruvate dehydrogenase E2 component (dihydrolipoyllysine-residue acetyltransferase): KU54_021490, aceF (KU54_022295).
Pyruvate <=> Acetyl-CoA. Acetyl-CoA + Formate <=> CoA + Pyruvate (R00212, EC 2.3.1.54). Catalysed by formate C-acetyltransferase: KU54_009885, KU54_017330.
Pyruvate + Succinate semialdehyde <=> 2,4-Dihydroxyhept-2-enedioate. Succinate semialdehyde + Pyruvate <=> 2,4-Dihydroxyhept-2-enedioate (R01647, EC 4.1.2.52). Catalysed by 4-hydroxy-2-oxoheptanedioate aldolase: KU54_023355.
Succinate semialdehyde <=> Succinate. Succinate semialdehyde + NAD+ + H2O <=> Succinate + NADH + H+ (R00713, EC 1.2.1.16, 1.2.1.24). Catalysed by succinate-semialdehyde dehydrogenase / glutarate-semialdehyde dehydrogenase: gabD, KU54_023410; succinate-semialdehyde dehydrogenase: KU54_013400.
Succinate semialdehyde <=> Succinate. Succinate semialdehyde + NADP+ + H2O <=> Succinate + NADPH + H+ (R00714, EC 1.2.1.16, 1.2.1.79). Catalysed by succinate-semialdehyde dehydrogenase / glutarate-semialdehyde dehydrogenase: gabD, KU54_023410; succinate-semialdehyde dehydrogenase: KU54_013400.
(S)-3-Hydroxybutanoyl-CoA <=> Acetoacetyl-CoA. (S)-3-Hydroxybutanoyl-CoA + NADP+ <=> Acetoacetyl-CoA + NADPH + H+ (R01976, EC 1.1.1.157). Catalysed by 3-hydroxybutyryl-CoA dehydrogenase: KU54_011165, KU54_014310.
4-Methylcatechol <=> 3-Methyl-cis,cis-hexadienedioate. 4-Methylcatechol + Oxygen <=> 3-Methyl-cis,cis-hexadienedioate (R05299, EC 1.13.11.1). Catalysed by catechol 1,2-dioxygenase: KU54_012095.
3-Methyl-cis,cis-hexadienedioate <=> 3-Methylmuconolactone (R09229, EC 5.5.1.1). Catalysed by muconate cycloisomerase: KU54_012085.
L-Glutamate <=> L-Glutamine. 2 L-Glutamate + NADP+ <=> L-Glutamine + 2-Oxoglutarate + NADPH + H+ (R00114, EC 1.4.1.13). Catalysed by glutamate synthase (NADPH) large chain: gltB; glutamate synthase (NADPH) small chain: KU54_002585.
L-Glutamate <=> 2-Oxoglutarate. L-Glutamate + NAD+ + H2O <=> 2-Oxoglutarate + Ammonia + NADH + H+ (R00243, EC 1.4.1.3). Catalysed by glutamate dehydrogenase (NAD(P)+): KU54_014230.
2-Oxoglutarate <=> Succinyl-CoA. 2-Oxoglutarate + CoA + NAD+ <=> Succinyl-CoA + CO2 + NADH + H+ (R08549, EC 1.2.1.105). Catalysed by 2-oxoglutarate dehydrogenase E1 component: KU54_018585; dihydrolipoyl dehydrogenase: KU54_021495, KU54_022290; 2-oxoglutarate dehydrogenase E2 component (dihydrolipoamide succinyltransferase): KU54_018580.
4-Aminobutanoate <=> Succinate semialdehyde. 4-Aminobutanoate + 2-Oxoglutarate <=> Succinate semialdehyde + L-Glutamate (R01648, EC 2.6.1.19). Catalysed by 4-aminobutyrate aminotransferase: KU54_001485; 4-aminobutyrate aminotransferase / (S)-3-amino-2-methylpropionate transaminase / 5-aminovalerate transaminase: KU54_021565.
L-Glutamate <=> L-Glutamyl-tRNA(Glu). tRNA(Glu) + L-Glutamate + ATP <=> L-Glutamyl-tRNA(Glu) + Diphosphate + AMP (R05578, EC 6.1.1.17). Catalysed by glutamyl-tRNA synthetase: gltX (KU54_007300).
L-Glutamyl-tRNA(Glu) <=> (S)-4-Amino-5-oxopentanoate. L-Glutamyl-tRNA(Glu) + NADPH + H+ <=> (S)-4-Amino-5-oxopentanoate + tRNA(Glu) + NADP+ (R04109, EC 1.2.1.70). Catalysed by glutamyl-tRNA reductase: hemA (KU54_010185).
(S)-4-Amino-5-oxopentanoate <=> 5-Aminolevulinate. 5-Aminolevulinate <=> (S)-4-Amino-5-oxopentanoate (R02272, EC 5.4.3.8). Catalysed by glutamate-1-semialdehyde 2,1-aminomutase: KU54_022000.
5-Aminolevulinate <=> Porphobilinogen. 2 5-Aminolevulinate <=> Porphobilinogen + 2 H2O (R00036, EC 4.2.1.24). Catalysed by porphobilinogen synthase: KU54_021195.
Porphobilinogen <=> Hydroxymethylbilane. 4 Porphobilinogen + H2O <=> Hydroxymethylbilane + 4 Ammonia (R00084, EC 2.5.1.61). Catalysed by hydroxymethylbilane synthase: hemC (KU54_025975).
Hydroxymethylbilane <=> Uroporphyrinogen III. Hydroxymethylbilane <=> Uroporphyrinogen III + H2O (R03165, EC 4.2.1.75). Catalysed by uroporphyrinogen-III synthase: hemD (KU54_025970).
Uroporphyrinogen III <=> Precorrin 2. 2 S-Adenosyl-L-methionine + Uroporphyrinogen III <=> 2 S-Adenosyl-L-homocysteine + Precorrin 2 (R03194, EC 2.1.1.107). Catalysed by uroporphyrin-III C-methyltransferase / precorrin-2 dehydrogenase / sirohydrochlorin ferrochelatase: cysG (KU54_001860), KU54_005510; uroporphyrin-III C-methyltransferase: KU54_025965.
Precorrin 2 <=> Sirohydrochlorin. Precorrin 2 + NAD+ <=> Sirohydrochlorin + NADH + H+ (R03947, EC 1.3.1.76). Catalysed by uroporphyrin-III C-methyltransferase / precorrin-2 dehydrogenase / sirohydrochlorin ferrochelatase: cysG, KU54_005510.
Isocitrate <=> Glyoxylate. Isocitrate <=> Succinate + Glyoxylate (R00479, EC 4.1.3.1). Catalysed by isocitrate/methylisocitrate lyase: KU54_025435.
3-Phospho-D-glycerate <=> 3-Phosphonooxypyruvate. 3-Phospho-D-glycerate + NAD+ <=> 3-Phosphonooxypyruvate + NADH + H+ (R01513, EC 1.1.1.95). Catalysed by D-3-phosphoglycerate dehydrogenase / 2-oxoglutarate reductase: KU54_004360, KU54_019095, KU54_021525.
Glycerone phosphate <=> Methylglyoxal. Glycerone phosphate <=> Methylglyoxal + Orthophosphate (R01016, EC 4.2.3.3). Catalysed by methylglyoxal synthase: mgsA (KU54_017040).
D-Ribose 5-phosphate <=> 5-Phospho-alpha-D-ribose 1-diphosphate. ATP + D-Ribose 5-phosphate <=> AMP + 5-Phospho-alpha-D-ribose 1-diphosphate (R01049, EC 2.7.6.1). Catalysed by ribose-phosphate pyrophosphokinase: KU54_010170.
Glutaconyl-1-CoA <=> Crotonoyl-CoA. Glutaconyl-1-CoA <=> Crotonoyl-CoA + CO2 (R03028, EC 1.3.8.6, 7.2.4.5). Catalysed by carboxybiotin decarboxylase: KU54_022780.
L-Serine <=> O-Acetyl-L-serine. L-Serine + Acetyl-CoA <=> O-Acetyl-L-serine + CoA (R00586, EC 2.3.1.30). Catalysed by serine O-acetyltransferase: cysE (KU54_000815).
Hydrogen sulfide + O-Acetyl-L-serine <=> Acetate + L-Cysteine. O-Acetyl-L-serine + Hydrogen sulfide <=> L-Cysteine + Acetate (R00897, EC 2.5.1.47). Catalysed by cysteine synthase: KU54_007240, KU54_020720.
L-Serine <=> 5,10-Methylenetetrahydromethanopterin. L-Serine + 5,6,7,8-Tetrahydromethanopterin <=> 5,10-Methylenetetrahydromethanopterin + Glycine + H2O (R09099, EC 2.1.2.1). Catalysed by glycine hydroxymethyltransferase: KU54_006660.
2-Phospho-D-glycerate <=> 3-Phospho-D-glycerate (R01518, EC 5.4.2.11, 5.4.2.12). Catalysed by 2,3-bisphosphoglycerate-dependent phosphoglycerate mutase: gpmA (KU54_018440); 2,3-bisphosphoglycerate-independent phosphoglycerate mutase: KU54_000790; 2,3-bisphosphoglycerate-dependent phosphoglycerate mutase: KU54_022970.
alpha-D-Glucose 6-phosphate <=> beta-D-Fructose 6-phosphate (R02740, EC 5.3.1.9). Catalysed by glucose-6-phosphate isomerase: pgi.
Toluate <=> cis-1,2-Dihydroxy-4-methylcyclohexa-3,5-diene-1-carboxylate. Toluate + Oxygen + NADPH + H+ <=> cis-1,2-Dihydroxy-4-methylcyclohexa-3,5-diene-1-carboxylate + NADP+ (R05291, EC 1.14.12.-). Catalysed by benzoate/toluate 1,2-dioxygenase subunit alpha: KU54_012100; benzoate/toluate 1,2-dioxygenase subunit beta: KU54_012105; benzoate/toluate 1,2-dioxygenase reductase component: KU54_012110.
cis-1,2-Dihydroxy-4-methylcyclohexa-3,5-diene-1-carboxylate <=> 4-Methylcatechol. cis-1,2-Dihydroxy-4-methylcyclohexa-3,5-diene-1-carboxylate + NADP+ <=> 4-Methylcatechol + CO2 + NADPH + H+ (R05293, EC 1.3.1.67). Catalysed by dihydroxycyclohexadiene carboxylate dehydrogenase: benD.
4-Hydroxybenzoate <=> Phenol. 4-Hydroxybenzoate <=> Phenol + CO2 (R01238, EC 4.1.1.61). Catalysed by vanillate/4-hydroxybenzoate decarboxylase subunit C: KU54_005600; flavin prenyltransferase: KU54_005595, KU54_007555; vanillate/4-hydroxybenzoate decarboxylase subunit D: KU54_005605.
3,4-Dihydroxybenzoate <=> 3-Carboxy-cis,cis-muconate. 3,4-Dihydroxybenzoate + Oxygen <=> 3-Carboxy-cis,cis-muconate (R01631, EC 1.13.11.3). Catalysed by protocatechuate 3,4-dioxygenase, alpha subunit: KU54_011695; protocatechuate 3,4-dioxygenase, beta subunit: KU54_011700.
Formate <=> CO2. Formate + NAD+ <=> H+ + CO2 + NADH (R00519, EC 1.17.1.9). Catalysed by formate dehydrogenase major subunit: KU54_026570, KU54_026575; formate dehydrogenase iron-sulfur subunit: KU54_026580; formate dehydrogenase subunit gamma: KU54_026585.
4-Hydroxybenzoate <=> 3,4-Dihydroxybenzoate. 4-Hydroxybenzoate + Oxygen + NADPH + H+ <=> 3,4-Dihydroxybenzoate + NADP+ + H2O (R01298, EC 1.14.13.2). Catalysed by p-hydroxybenzoate 3-monooxygenase: KU54_023150.
Benzoate <=> (1R,6S)-1,6-Dihydroxycyclohexa-2,4-diene-1-carboxylate. Benzoate + NADPH + H+ + Oxygen <=> (1R,6S)-1,6-Dihydroxycyclohexa-2,4-diene-1-carboxylate + NADP+ (R05622, EC 1.14.12.10). Catalysed by benzoate/toluate 1,2-dioxygenase subunit alpha: KU54_012100; benzoate/toluate 1,2-dioxygenase subunit beta: KU54_012105; benzoate/toluate 1,2-dioxygenase reductase component: KU54_012110.
S-(Hydroxymethyl)glutathione <=> S-Formylglutathione. S-(Hydroxymethyl)glutathione + NAD+ <=> S-Formylglutathione + NADH + H+ (R06983, EC 1.1.1.284). Catalysed by S-(hydroxymethyl)glutathione dehydrogenase / alcohol dehydrogenase: KU54_011680.
S-Formylglutathione <=> Formate. S-Formylglutathione + H2O <=> Formate + Glutathione (R00527, EC 3.1.2.12). Catalysed by S-formylglutathione hydrolase: KU54_008130.
3-Hydroxybenzaldehyde <=> 3-Hydroxybenzoate. 3-Hydroxybenzaldehyde + NAD+ + H2O <=> 3-Hydroxybenzoate + NADH + H+ (R07667, EC 1.2.1.28). Catalysed by benzaldehyde dehydrogenase (NAD): KU54_011860.
4-Hydroxybenzaldehyde <=> 4-Hydroxybenzoate. 4-Hydroxybenzaldehyde + NAD+ + H2O <=> 4-Hydroxybenzoate + NADH + H+ (R01293, EC 1.2.1.28). Catalysed by benzaldehyde dehydrogenase (NAD): KU54_011860.
D-Gluconic acid <=> 6-Phospho-D-gluconate. ATP + D-Gluconic acid <=> ADP + 6-Phospho-D-gluconate (R01737, EC 2.7.1.12). Catalysed by gluconokinase: gntK (KU54_001610).
D-Gluconic acid <=> 2-Keto-D-gluconic acid. D-Gluconic acid + NADP+ <=> 2-Keto-D-gluconic acid + NADPH + H+ (R01739, EC 1.1.1.215). Catalysed by glyoxylate/hydroxypyruvate/2-ketogluconate reductase: KU54_001005.
D-Gluconic acid <=> 2-Keto-D-gluconic acid. D-Gluconic acid + FAD <=> 2-Keto-D-gluconic acid + FADH2 (R01741, EC 1.1.99.3). Catalysed by gluconate 2-dehydrogenase alpha chain: KU54_011020; gluconate 2-dehydrogenase gamma chain: KU54_011015.
2-Dehydro-3-deoxy-D-gluconate <=> (4S)-4,6-Dihydroxy-2,5-dioxohexanoate. 2-Dehydro-3-deoxy-D-gluconate + NAD+ <=> (4S)-4,6-Dihydroxy-2,5-dioxohexanoate + NADH + H+ (R01542, EC 1.1.1.127). Catalysed by 2-dehydro-3-deoxy-D-gluconate 5-dehydrogenase: KU54_004785, KU54_015495.
L-Aspartate 4-semialdehyde <=> (2S,4S)-4-Hydroxy-2,3,4,5-tetrahydrodipicolinate. L-Aspartate 4-semialdehyde + Pyruvate <=> (2S,4S)-4-Hydroxy-2,3,4,5-tetrahydrodipicolinate + H2O (R10147, EC 4.3.3.7). Catalysed by 4-hydroxy-tetrahydrodipicolinate synthase: KU54_006970, KU54_009260, KU54_013440.
L-2,4-Diaminobutanoate <=> 1,3-Diaminopropane. L-2,4-Diaminobutanoate <=> 1,3-Diaminopropane + CO2 (R07650, EC 4.1.1.86). Catalysed by L-2,4-diaminobutyrate decarboxylase: KU54_012460.
2-Oxohept-3-enedioate <=> 2,4-Dihydroxyhept-2-enedioate. 2-Oxohept-3-enedioate + H2O <=> 2,4-Dihydroxyhept-2-enedioate (R04132, EC 4.2.1.-). Catalysed by 2-oxo-hept-3-ene-1,7-dioate hydratase: KU54_023350.
3-Hydroxypimeloyl-CoA <=> 3-Oxopimeloyl-CoA. 3-Hydroxypimeloyl-CoA + NAD+ <=> 3-Oxopimeloyl-CoA + NADH + H+ (R05305, EC 1.1.1.35). Catalysed by 3-hydroxyacyl-CoA dehydrogenase / enoyl-CoA hydratase / 3-hydroxybutyryl-CoA epimerase: fadJ; 3-hydroxyacyl-CoA dehydrogenase / enoyl-CoA hydratase / 3-hydroxybutyryl-CoA epimerase / enoyl-CoA isomerase: fadB.
3-Oxopimeloyl-CoA <=> Glutaryl-CoA. 3-Oxopimeloyl-CoA + CoA <=> Glutaryl-CoA + Acetyl-CoA (R05586, EC 2.3.1.16). Catalysed by acetyl-CoA acyltransferase: fadI, fadA.
5-Hydroxyisourate <=> 5-Hydroxy-2-oxo-4-ureido-2,5-dihydro-1H-imidazole-5-carboxylate. 5-Hydroxyisourate + H2O <=> 5-Hydroxy-2-oxo-4-ureido-2,5-dihydro-1H-imidazole-5-carboxylate (R06601, EC 3.5.2.17). Catalysed by 5-hydroxyisourate hydrolase: KU54_013230, KU54_019970.
5-Hydroxy-2-oxo-4-ureido-2,5-dihydro-1H-imidazole-5-carboxylate <=> (S)-Allantoin. 5-Hydroxy-2-oxo-4-ureido-2,5-dihydro-1H-imidazole-5-carboxylate <=> (S)-Allantoin + CO2 (R06604, EC 4.1.1.97). Catalysed by 2-oxo-4-hydroxy-4-carboxy-5-ureidoimidazoline decarboxylase: KU54_013235.
(S)-Allantoin <=> Allantoate. (S)-Allantoin + H2O <=> Allantoate (R02425, EC 3.5.2.5). Catalysed by allantoinase: KU54_012540.
Urea <=> HCO3- + Ammonia. Urea + 2 H2O <=> HCO3- + 2 Ammonia (R13420, EC 3.5.1.5). Catalysed by urease subunit beta: ureB (KU54_003430); urease subunit gamma: ureA (KU54_003435).
Ammonia <=> L-Glutamine. ATP + L-Glutamate + Ammonia <=> ADP + Orthophosphate + L-Glutamine (R00253, EC 6.3.1.2). Catalysed by glutamine synthetase: glnA (KU54_026640).
Allantoate <=> (S)-Ureidoglycine. Allantoate + H2O <=> (S)-Ureidoglycine + Ammonia + CO2 (R02423, EC 3.5.3.9). Catalysed by allantoate deiminase: KU54_012715.
(S)-Allantoin <=> (R)(-)-Allantoin (R03925, EC 5.1.99.3). Catalysed by allantoin racemase: KU54_012535.
Urate <=> 5-Hydroxyisourate. Urate + NADH + H+ + Oxygen <=> 5-Hydroxyisourate + NAD+ + H2O (R09514, EC 1.14.13.113). Catalysed by FAD-dependent urate hydroxylase: KU54_013245.
Dimethyl sulfide <=> Dimethyl sulfoxide. Dimethyl sulfide + Menaquinone + H2O <=> Dimethyl sulfoxide + Menaquinol (R09501, EC 1.8.5.3). Catalysed by anaerobic dimethyl sulfoxide reductase subunit B: KU54_013760, KU54_017355; anaerobic dimethyl sulfoxide reductase subunit C: KU54_017350.
3'-Phosphoadenylyl sulfate <=> Adenylyl sulfate. 3'-Phosphoadenylyl sulfate + H2O <=> Adenylyl sulfate + Orthophosphate (R00508, EC 3.1.3.7). Catalysed by 3'(2'), 5'-bisphosphate nucleotidase: KU54_024265.
O-Succinyl-L-homoserine + Hydrogen sulfide <=> L-Homocysteine + Succinate (R01288, EC 2.5.1.48). Catalysed by cystathionine gamma-synthase: KU54_026345.
3-Oxoadipate <=> 3-Oxoadipyl-CoA. Succinyl-CoA + 3-Oxoadipate <=> Succinate + 3-Oxoadipyl-CoA (R02990, EC 2.8.3.6). Catalysed by 3-oxoadipate CoA-transferase, alpha subunit: KU54_013970; 3-oxoadipate CoA-transferase, beta subunit: KU54_013965.
Thiosulfate <=> Sulfite. Thiosulfate + Cyanide ion <=> Sulfite + Thiocyanate (R01931, EC 2.8.1.1). Catalysed by thiosulfate/3-mercaptopyruvate sulfurtransferase: sseA (KU54_006780); thiosulfate sulfurtransferase: glpE (KU54_001670).
Parapyruvate <=> Pyruvate. Parapyruvate <=> 2 Pyruvate (R00008, EC 4.1.3.17). Catalysed by 4-hydroxy-4-methyl-2-oxoglutarate aldolase: KU54_000295.
D-Glucose 1-phosphate <=> UDP-glucose. UTP + D-Glucose 1-phosphate <=> Diphosphate + UDP-glucose (R00289, EC 2.7.7.9). Catalysed by UTP--glucose-1-phosphate uridylyltransferase: KU54_008525, KU54_010360.
